# Fatty acid metabolism - Streptomyces sp. HU2014
KEGG pathway sthu01212
Organism: Streptomyces sp. HU2014 (Prokaryotes > Bacteria > Actinomycetota > Streptomyces)
Derived from the reference map by orthology, which does not show that the pathway is active here.
Only part of this genome's gene assignments is listed here.
Class: Pathway map

[beta-Oxidation (module M00087, complete in this genome)]
(1) Palmitoyl-CoA => trans-Hexadec-2-enoyl-CoA. Palmitoyl-CoA + FAD <=> trans-Hexadec-2-enoyl-CoA + FADH2 (R01279, EC 1.3.3.6, 1.3.8.8). Catalysed by acyl-CoA oxidase: M1P56_26970; long-chain-acyl-CoA dehydrogenase: M1P56_22710.
(2) trans-Hexadec-2-enoyl-CoA <=> (S)-3-Hydroxyhexadecanoyl-CoA. (S)-3-Hydroxyhexadecanoyl-CoA <=> trans-Hexadec-2-enoyl-CoA + H2O (R04738, EC 4.2.1.17). Catalysed by enoyl-CoA hydratase: M1P56_27255.
(3) (S)-3-Hydroxyhexadecanoyl-CoA <=> 3-Oxopalmitoyl-CoA. Reaction R04737.
(4) 3-Oxopalmitoyl-CoA <=> Tetradecanoyl-CoA + Acetyl-CoA. Tetradecanoyl-CoA + Acetyl-CoA <=> CoA + 3-Oxopalmitoyl-CoA (R03991, EC 2.3.1.16). Catalysed by acetyl-CoA acyltransferase: M1P56_21090.
(5) Tetradecanoyl-CoA => trans-Tetradec-2-enoyl-CoA. Tetradecanoyl-CoA + FAD <=> trans-Tetradec-2-enoyl-CoA + FADH2 (R03990, EC 1.3.3.6, 1.3.8.8). Catalysed by acyl-CoA oxidase: M1P56_26970; long-chain-acyl-CoA dehydrogenase: M1P56_22710.
(6) trans-Tetradec-2-enoyl-CoA <=> (S)-3-Hydroxytetradecanoyl-CoA. (S)-3-Hydroxytetradecanoyl-CoA <=> trans-Tetradec-2-enoyl-CoA + H2O (R04740, EC 4.2.1.17). Catalysed by enoyl-CoA hydratase: M1P56_27255.
(7) (S)-3-Hydroxytetradecanoyl-CoA <=> 3-Oxotetradecanoyl-CoA. Reaction R04739.
(8) 3-Oxotetradecanoyl-CoA <=> Lauroyl-CoA + Acetyl-CoA. Lauroyl-CoA + Acetyl-CoA <=> CoA + 3-Oxotetradecanoyl-CoA (R03858, EC 2.3.1.16). Catalysed by acetyl-CoA acyltransferase: M1P56_21090.
(9) Lauroyl-CoA => 2-trans-Dodecenoyl-CoA. Lauroyl-CoA + FAD <=> 2-trans-Dodecenoyl-CoA + FADH2 (R03857, EC 1.3.3.6, 1.3.8.8). Catalysed by acyl-CoA oxidase: M1P56_26970; long-chain-acyl-CoA dehydrogenase: M1P56_22710.
(10) 2-trans-Dodecenoyl-CoA <=> (S)-3-Hydroxydodecanoyl-CoA. (S)-3-Hydroxydodecanoyl-CoA <=> 2-trans-Dodecenoyl-CoA + H2O (R04170, EC 4.2.1.17). Catalysed by enoyl-CoA hydratase: M1P56_27255.
(11) (S)-3-Hydroxydodecanoyl-CoA <=> 3-Oxododecanoyl-CoA. Reaction R04741.
(12) 3-Oxododecanoyl-CoA <=> Decanoyl-CoA + Acetyl-CoA. Decanoyl-CoA + Acetyl-CoA <=> CoA + 3-Oxododecanoyl-CoA (R04742, EC 2.3.1.16). Catalysed by acetyl-CoA acyltransferase: M1P56_21090.
(13) Decanoyl-CoA => trans-Dec-2-enoyl-CoA. Decanoyl-CoA + FAD <=> trans-Dec-2-enoyl-CoA + FADH2 (R04754, EC 1.3.3.6, 1.3.8.8). Catalysed by acyl-CoA oxidase: M1P56_26970; long-chain-acyl-CoA dehydrogenase: M1P56_22710.
(14) trans-Dec-2-enoyl-CoA <=> (S)-Hydroxydecanoyl-CoA. (S)-Hydroxydecanoyl-CoA <=> trans-Dec-2-enoyl-CoA + H2O (R04744, EC 4.2.1.17). Catalysed by enoyl-CoA hydratase: M1P56_27255.
(15) (S)-Hydroxydecanoyl-CoA <=> 3-Oxodecanoyl-CoA. Reaction R04743.
(16) 3-Oxodecanoyl-CoA <=> Octanoyl-CoA + Acetyl-CoA. Octanoyl-CoA + Acetyl-CoA <=> CoA + 3-Oxodecanoyl-CoA (R03778, EC 2.3.1.16). Catalysed by acetyl-CoA acyltransferase: M1P56_21090.
(17) Octanoyl-CoA => trans-Oct-2-enoyl-CoA. Octanoyl-CoA + FAD <=> trans-Oct-2-enoyl-CoA + FADH2 (R03777, EC 1.3.3.6, 1.3.8.8). Catalysed by acyl-CoA oxidase: M1P56_26970; long-chain-acyl-CoA dehydrogenase: M1P56_22710.
(18) trans-Oct-2-enoyl-CoA <=> (S)-3-Hydroxyoctanoyl-CoA. (S)-3-Hydroxyoctanoyl-CoA <=> trans-Oct-2-enoyl-CoA + H2O (R04746, EC 4.2.1.17). Catalysed by enoyl-CoA hydratase: M1P56_27255.
(19) (S)-3-Hydroxyoctanoyl-CoA <=> 3-Oxooctanoyl-CoA. Reaction R04745.
(20) 3-Oxooctanoyl-CoA <=> Hexanoyl-CoA + Acetyl-CoA. Hexanoyl-CoA + Acetyl-CoA <=> CoA + 3-Oxooctanoyl-CoA (R04747, EC 2.3.1.16). Catalysed by acetyl-CoA acyltransferase: M1P56_21090.
(21) Hexanoyl-CoA => trans-Hex-2-enoyl-CoA. Hexanoyl-CoA + FAD <=> trans-Hex-2-enoyl-CoA + FADH2 (R04751, EC 1.3.3.6, 1.3.8.8). Catalysed by acyl-CoA oxidase: M1P56_26970; long-chain-acyl-CoA dehydrogenase: M1P56_22710.
(22) trans-Hex-2-enoyl-CoA <=> (S)-Hydroxyhexanoyl-CoA. (S)-Hydroxyhexanoyl-CoA <=> trans-Hex-2-enoyl-CoA + H2O (R04749, EC 4.2.1.17). Catalysed by enoyl-CoA hydratase: M1P56_27255.
(23) (S)-Hydroxyhexanoyl-CoA <=> 3-Oxohexanoyl-CoA. Reaction R04748.
(24) 3-Oxohexanoyl-CoA <=> Butanoyl-CoA + Acetyl-CoA. Acetyl-CoA + Butanoyl-CoA <=> CoA + 3-Oxohexanoyl-CoA (R01177, EC 2.3.1.16, 2.3.1.9). Catalysed by acetyl-CoA C-acetyltransferase: M1P56_22705; acetyl-CoA acyltransferase: M1P56_21090.
(25) Butanoyl-CoA <=> Crotonoyl-CoA. Butanoyl-CoA + FAD <=> FADH2 + Crotonoyl-CoA (R01175, EC 1.3.3.6). Catalysed by acyl-CoA oxidase: M1P56_26970.
(26) Crotonoyl-CoA <=> (S)-3-Hydroxybutanoyl-CoA. (S)-3-Hydroxybutanoyl-CoA <=> Crotonoyl-CoA + H2O (R03026, EC 4.2.1.17). Catalysed by enoyl-CoA hydratase: M1P56_27255.
(27) (S)-3-Hydroxybutanoyl-CoA <=> Acetoacetyl-CoA. Reaction R01975.
(28) Acetoacetyl-CoA <=> Acetyl-CoA. 2 Acetyl-CoA <=> CoA + Acetoacetyl-CoA (R00238, EC 2.3.1.16, 2.3.1.9). Catalysed by acetyl-CoA C-acetyltransferase: M1P56_22705; acetyl-CoA acyltransferase: M1P56_21090.

[Further reactions]
* Acetoacetyl-[acp] => (3R)-3-Hydroxybutanoyl-[acyl-carrier protein]. (3R)-3-Hydroxybutanoyl-[acyl-carrier protein] + NADP+ <=> Acetoacetyl-[acp] + NADPH + H+ (R04533, EC 1.1.1.100). Catalysed by 3-oxoacyl-[acyl-carrier protein] reductase: fabG (M1P56_11845).
* 3-Oxohexanoyl-[acp] => (3R)-3-Hydroxyhexanoyl-[acyl-carrier protein]. (3R)-3-Hydroxyhexanoyl-[acyl-carrier protein] + NADP+ <=> 3-Oxohexanoyl-[acp] + NADPH + H+ (R04953, EC 1.1.1.100). Catalysed by 3-oxoacyl-[acyl-carrier protein] reductase: fabG.
* 3-Oxooctanoyl-[acp] => (3R)-3-Hydroxyoctanoyl-[acyl-carrier protein]. (3R)-3-Hydroxyoctanoyl-[acyl-carrier protein] + NADP+ <=> 3-Oxooctanoyl-[acp] + NADPH + H+ (R04536, EC 1.1.1.100). Catalysed by 3-oxoacyl-[acyl-carrier protein] reductase: fabG.
* 3-Oxodecanoyl-[acp] => (3R)-3-Hydroxydecanoyl-[acyl-carrier protein]. (3R)-3-Hydroxydecanoyl-[acyl-carrier protein] + NADP+ <=> 3-Oxodecanoyl-[acp] + NADPH (R04534, EC 1.1.1.100). Catalysed by 3-oxoacyl-[acyl-carrier protein] reductase: fabG.
* 3-Oxododecanoyl-[acp] => (3R)-3-Hydroxydodecanoyl-[acyl-carrier protein]. (3R)-3-Hydroxydodecanoyl-[acyl-carrier protein] + NADP+ <=> 3-Oxododecanoyl-[acp] + NADPH + H+ (R04964, EC 1.1.1.100). Catalysed by 3-oxoacyl-[acyl-carrier protein] reductase: fabG.
* 3-Oxotetradecanoyl-[acp] => (3R)-3-Hydroxytetradecanoyl-[acyl-carrier protein]. (3R)-3-Hydroxytetradecanoyl-[acyl-carrier protein] + NADP+ <=> 3-Oxotetradecanoyl-[acp] + NADPH + H+ (R04566, EC 1.1.1.100). Catalysed by 3-oxoacyl-[acyl-carrier protein] reductase: fabG.
* 3-Oxohexadecanoyl-[acp] => (3R)-3-Hydroxypalmitoyl-[acyl-carrier protein]. (3R)-3-Hydroxypalmitoyl-[acyl-carrier protein] + NADP+ <=> 3-Oxohexadecanoyl-[acp] + NADPH + H+ (R04543, EC 1.1.1.100). Catalysed by 3-oxoacyl-[acyl-carrier protein] reductase: fabG.
* (6Z,9Z,12Z,15Z,18Z,21Z)-Tetracosahexaenoyl-CoA => (2E,6Z,9Z,12Z,15Z,18Z,21Z)-Tetracosaheptaenoyl-CoA. (6Z,9Z,12Z,15Z,18Z,21Z)-Tetracosahexaenoyl-CoA + Oxygen <=> (2E,6Z,9Z,12Z,15Z,18Z,21Z)-Tetracosaheptaenoyl-CoA + Hydrogen peroxide (R07934, EC 1.3.3.6). Catalysed by acyl-CoA oxidase: M1P56_26970.
* (6Z,9Z,12Z,15Z,18Z)-Tetracosapentaenoyl-CoA => (2E,6Z,9Z,12Z,15Z,18Z)-Tetracosahexaenoyl-CoA. (6Z,9Z,12Z,15Z,18Z)-Tetracosapentaenoyl-CoA + Oxygen <=> (2E,6Z,9Z,12Z,15Z,18Z)-Tetracosahexaenoyl-CoA + Hydrogen peroxide (R07950, EC 1.3.3.6). Catalysed by acyl-CoA oxidase: M1P56_26970.
* Hexadecanoic acid => Palmitoyl-CoA. ATP + Hexadecanoic acid + CoA <=> AMP + Palmitoyl-CoA + Diphosphate (R01280, EC 6.2.1.3). Catalysed by long-chain-fatty-acid---CoA ligase: M1P56_04840.
* 3-Oxostearoyl-[acp] => (3R)-3-Hydroxyoctadecanoyl-[acyl-carrier protein]. 3-Oxostearoyl-[acp] + NADPH + H+ <=> (3R)-3-Hydroxyoctadecanoyl-[acyl-carrier protein] + NADP+ (R07763, EC 1.1.1.100). Catalysed by 3-oxoacyl-[acyl-carrier protein] reductase: fabG.

[Modules complete in this genome]
* beta-Oxidation, acyl-CoA synthesis (M00086)
* beta-Oxidation (M00087)
